Lactobacillus fermentum strain HFB3 (Tjmoutinho/Lactobacillus): Biosynthesis of unsaturated fatty acids
Organism: Limosilactobacillus fermentum
10 reactions and 2 genes.
The model file names no subsystems; reactions are grouped by the subsystem or pathway that their identifiers have in BiGG, VMH, KEGG or MetaCyc, so a group may be only a fragment of its pathway.

1. rxn11713 (rxn11713_c), EC 3.1.2.2
   H2O + alpha-Linolenoyl-CoA ⇌ CoA + 2 H+ + Linolenate  (cytosol)
   Genes: 1613__SBML_DOTSBML_DOT__peg.1643 or 1613__SBML_DOTSBML_DOT__peg.1644

2. rxn11714 (rxn11714_c), EC 3.1.2.2
   H2O + (5Z,8Z,11Z,14Z,17Z)-Icosapentaenoyl-CoA ⇌ CoA + 2 H+ + Eicosapentaenoic acid  (cytosol)
   Genes: 1613__SBML_DOTSBML_DOT__peg.1643 or 1613__SBML_DOTSBML_DOT__peg.1644

3. Linoleoyl-CoA hydrolase (rxn11712_c), EC 3.1.2.-, 3.1.2.2
   H2O + Linoleoyl-CoA ⇌ CoA + 2 H+ + Linoleate  (cytosol)
   Genes: 1613__SBML_DOTSBML_DOT__peg.1643 or 1613__SBML_DOTSBML_DOT__peg.1644

4. Oleoyl-CoA hydrolase (rxn11711_c), EC 3.1.2.-, 3.1.2.2
   H2O + Oleoyl-CoA ⇌ CoA + 2 H+ + Oleate  (cytosol)
   Genes: 1613__SBML_DOTSBML_DOT__peg.1643 or 1613__SBML_DOTSBML_DOT__peg.1644

5. rxn11718 (rxn11718_c), EC 3.1.2.2
   H2O + Arachidonyl-CoA ⇌ CoA + 2 H+ + Arachidonate  (cytosol)
   Genes: 1613__SBML_DOTSBML_DOT__peg.1643 or 1613__SBML_DOTSBML_DOT__peg.1644

6. Icosanoyl-CoA hydrolase (rxn11710_c), EC 3.1.2.2
   H2O + Icosanoyl-CoA ⇌ CoA + 2 H+ + Arachidic acid  (cytosol)
   Genes: 1613__SBML_DOTSBML_DOT__peg.1643 or 1613__SBML_DOTSBML_DOT__peg.1644

7. rxn11715 (rxn11715_c), EC 3.1.2.2
   H2O + (4Z,7Z,10Z,13Z,16Z,19Z)-Docosahexaenoyl-CoA ⇌ CoA + 2 H+ + Docosahexaenoic acid  (cytosol)
   Genes: 1613__SBML_DOTSBML_DOT__peg.1643 or 1613__SBML_DOTSBML_DOT__peg.1644

8. Stearoyl-CoA hydrolase (rxn08444_c), EC 3.1.2.2
   H2O + strcoa ⇌ CoA + H+ + ocdca  (cytosol)
   Genes: 1613__SBML_DOTSBML_DOT__peg.1643 or 1613__SBML_DOTSBML_DOT__peg.1644

9. rxn11717 (rxn11717_c), EC 3.1.2.2
   H2O + 8,11,14-Icosatrienoyl-CoA ⇌ CoA + 2 H+ + 8,11,14-Icosatrienoate  (cytosol)
   Genes: 1613__SBML_DOTSBML_DOT__peg.1643 or 1613__SBML_DOTSBML_DOT__peg.1644

10. rxn11716 (rxn11716_c), EC 3.1.2.2
   H2O + gamma-Linolenoyl-CoA ⇌ CoA + 2 H+ + Gamolenic acid  (cytosol)
   Genes: 1613__SBML_DOTSBML_DOT__peg.1643 or 1613__SBML_DOTSBML_DOT__peg.1644